KBase model GCF_000184685.1: Galactose metabolism
Organism: Intrasporangium calvum DSM 43043
9 reactions and 11 genes.
The model file names no subsystems; reactions are grouped by the subsystem or pathway that their identifiers have in BiGG, VMH, KEGG or MetaCyc, so a group may be only a fragment of its pathway.

1. ATP:D-tagatose-6-phosphate 1-phosphotransferase, EC 2.7.1.11, 2.7.1.144, 2.7.1.56
   ATP + D-Tagatose 6-phosphate ⇌ ADP + H+ + D-Tagatose 1,6-biphosphate  (cytosol)
   Genes: INTCA_RS16465 or INTCA_RS01245

2. UDPglucose 4-epimerase, EC 5.1.3.2
   UDP-glucose ⇌ UDP-galactose  (cytosol)
   Genes: INTCA_RS07380 and INTCA_RS06355 and INTCA_RS13280 and INTCA_RS03275 and INTCA_RS01085

3. UTP:alpha-D-galactose-1-phosphate uridylyltransferase, EC 2.7.7.10
   UTP + D-Galactose 1-phosphate ⇌ PPi + UDP-galactose  (cytosol)
   Genes: INTCA_RS14205

4. a-galactosidase (stachyose), EC 3.2.1.22
   H2O + Stachyose → Galactose + Melitose  (cytosol)
   Genes: INTCA_RS17435

5. melibiose galactohydrolase, EC 3.2.1.22
   H2O + Melibiose ⇌ D-Glucose + Galactose  (cytosol)
   Genes: INTCA_RS17435

6. ATP:D-galactose 1-phosphotransferase, EC 2.7.1.6
   ATP + Galactose ⇌ ADP + H+ + D-Galactose 1-phosphate  (cytosol)
   Genes: INTCA_RS14200

7. Raffinose galactohydrolase, EC 3.2.1.22
   H2O + Melitose → Sucrose + Galactose  (cytosol)
   Genes: INTCA_RS17435

8. Raffinose fructohydrolase, EC 3.2.1.26
   H2O + Melitose → D-Fructose + Melibiose  (cytosol)
   Genes: INTCA_RS04890

9. rxn03838, EC 3.2.1.22
   H2O + Manninotriose → Galactose + Melibiose  (cytosol)
   Genes: INTCA_RS17435